1946696.0 (lanl/friendlyNets): Starch and sucrose metabolism
Organism: Lachnoclostridium sp. UBA6475
12 reactions and 19 genes.
The model file names no subsystems; reactions are grouped by the subsystem or pathway that their identifiers have in BiGG, VMH, KEGG or MetaCyc, so a group may be only a fragment of its pathway.

1. ATP:alpha-D-glucose-1-phosphate adenylyltransferase, EC 2.7.7.27
   ATP + Glucose-1-phosphate -> ADPglucose + PPi  (cytosol)
   Genes: (WP_002585478.1 or WP_022202599.1 or WP_065547810.1) and WP_065547811.1

2. alpha,alpha-Trehalose:orthophosphate beta-D-glucosyltransferase, EC 2.4.1.64
   TRHL + Phosphate <-> beta-D-Glucose 1-phosphate + D-Glucose  (cytosol)
   Genes: WP_065548001.1 and WP_065548001.1

3. Amylomaltase (maltotetraose), EC 2.4.1.25, 2.4.1.8, 3.2.1.20
   Maltose + Maltotetraose <-> D-Glucose + Maltopentaose  (cytosol)
   Genes: WP_065551173.1 or WP_065548611.1 or WP_065550438.1

4. Maltose:phosphate 1-beta-D-glucosyltransferase, EC 2.4.1.8
   Phosphate + Maltose <-> D-Glucose + beta-D-Glucose 1-phosphate  (cytosol)
   Genes: WP_065548612.1 or WP_065547736.1 or WP_065548001.1

5. Amylomaltase (maltopentaose), EC 2.4.1.25, 2.4.1.8, 3.2.1.20
   Maltose + Maltopentaose <-> Maltohexaose + D-Glucose  (cytosol)
   Genes: WP_065551173.1 or WP_065548611.1 or WP_065550438.1

6. alpha,alpha-Trehalose-6-phosphate phosphoglucohydrolase, EC 3.2.1.122, 3.2.1.93
   Trehalose 6-phosphate + H2O <-> D-glucose-6-phosphate + D-Glucose  (cytosol)
   Genes: WP_065548754.1

7. Amylomaltase (maltotriose), EC 2.4.1.25, 2.4.1.8, 3.2.1.20
   Maltose + Amylotriose <-> D-Glucose + Maltotetraose  (cytosol)
   Genes: WP_065551173.1 or WP_065548611.1 or WP_065550438.1

8. Maltodextrin glucosidase (maltotriose), EC 2.4.1.8, 3.2.1.20
   H2O + Amylotriose <-> D-Glucose + Maltose  (cytosol)
   Genes: WP_065548522.1

9. maltose glucohydrolase, EC 3.2.1.20
   Maltose + H2O -> 2 D-Glucose  (cytosol)
   Genes: WP_065548522.1 or WP_065549406.1 or WP_065549959.1

10. beta-D-Glucose 1-phosphate 1,6-phosphomutase, EC 5.4.2.6
   beta-D-Glucose 1-phosphate <-> beta-D-Glucose 6-phosphate  (cytosol)
   Genes: WP_065548000.1

11. CTP:alpha-D-glucose-1-phosphate cytidylyltransferase, EC 2.7.7.33
   CTP + Glucose-1-phosphate -> PPi + CDP-glucose  (cytosol)
   Genes: WP_065548713.1

12. cellobiose glucohydrolase, EC 3.2.1.21, 3.2.1.74
   CELB + H2O -> 2 D-Glucose  (cytosol)
   Genes: WP_236945705.1 or WP_065551883.1 or WP_065549791.1

Genes: WP_065548522.1, WP_065549406.1, WP_065549959.1, WP_065551173.1, WP_065548611.1, WP_065550438.1, WP_002585478.1, WP_022202599.1, WP_065547810.1, WP_065547811.1, WP_065548001.1, WP_065548612.1, WP_065547736.1, WP_065548000.1, WP_065548754.1, WP_065548713.1, WP_236945705.1, WP_065551883.1, WP_065549791.1